poly(ribitol phosphate) wall teichoic acid biosynthesis I (B. subtilis) in Lactiplantibacillus plantarum WCFS1
Subsystem of LPL_RA10 (Devlin-Moyer/macaw), a genome-scale metabolic model of Lactiplantibacillus plantarum WCFS1. It holds 10 reactions and 12 genes.

1. teichoic acid transporter (RXN-18029), EC 3.6.3.40
   ATP + H2O → ADP + H+ + phosphate  (system)
   Genes: lp_0344

2. polyisoprenyl-teichoic acid--peptidoglycan teichoic acid transferase (RXN-18030)
   ditrans,octacis-undecaprenyldiphospho-N-acetyl-(N-acetylglucosaminyl)muramoyl-L-alanyl-gamma-D-glutamyl-meso-2,6-diaminopimeloyl-D-alanyl-D-alanine + 4-O-[4-O-(D-alanyl)-2-O-(beta-D-glucosyl)-ribityl]n-(ribityl)-(2R)-glycerophospho]-N-acetyl-beta-D-mannosaminyl-(1->4)-N-acetyl-alpha-D-glucosaminyl-diphospho-ditrans,octacis-undecaprenol + H2O → di-trans,octa-cis-undecaprenyl phosphate + 2 H+ + Rbo-P-Teichoic-Bacillus-peptidoglycan + di-trans,octa-cis-undecaprenyl diphosphate  (system)
   Genes: lp_0593 or lp_1000

3. UDP-N-acetylglucosaminemdashundecaprenyl-phosphate N-acetylglucosaminephosphotransferase;undecaprenyl-phosphate N-acetylglucosaminyl 1-phosphate transferase (GLCNACPTRANS-RXN), EC 2.7.8.33
   di-trans,octa-cis-undecaprenyl phosphate + UDP-N-acetyl-alpha-D-glucosamine → N-acetyl-alpha-D-glucosaminyldiphospho-ditrans,octacis-undecaprenol + UMP  (system)
   Genes: lp_0730

4. UDP-N-acetylmannosamine transferase;N-acetylglucosaminyldiphosphoundecaprenol N-acetyl-beta-D-mannosaminyltransferase (TEICHOICSYN2-RXN), EC 2.4.1.187
   N-acetyl-alpha-D-glucosaminyldiphospho-ditrans,octacis-undecaprenol + UDP-N-acetyl-alpha-D-mannosamine → ManNAc-GlcNAc-PP-undecaprenol + H+ + UDP  (system)
   Genes: lp_0564

5. UDP-N-acetyl glucosamine 2-epimerase;UDP-N-acetylglucosamine 2-epimerase (UDPGLCNACEPIM-RXN), EC 5.1.3.14
   UDP-N-acetyl-alpha-D-glucosamine ⇌ UDP-N-acetyl-alpha-D-mannosamine  (system)
   Genes: lp_1173

6. ribitol-5-phosphate 1-dehydrogenase (RIBITOL-5-PHOSPHATE-2-DEHYDROGENASE-RXN), EC 1.1.1.405
   NADPH + H+ + D-ribulose 5-phosphate → D-ribitol 5-phosphate + NADP+  (system)
   Genes: lp_1817

7. ribitol-5-phosphate cytidylyltransferase (2.7.7.40-RXN), EC 2.7.7.40
   D-ribitol 5-phosphate + CTP + H+ → CDP-ribitol + diphosphate  (system)
   Genes: lp_1816

8. glycerol-3-phosphate cytidylyltransferase (2.7.7.39-RXN), EC 2.7.7.39
   CTP + sn-glycerol 3-phosphate + H+ → CDP-glycerol + diphosphate  (system)
   Genes: lp_0267 or lp_1248

9. D-alanine--[D-alanyl carrier protein] ligase;D-alanine--[D-alanine carrier protein] ligase (RXN-18014)
   ATP + D-alanine + ACP → AMP + D-Ala-DltC + diphosphate  (system)
   Genes: lp_2019

10. D-alanine carrier protein:PG D-alanyltransferase (RXN-18013)
   D-Ala-DltC + L-1-PHOSPHATIDYL-GLYCEROL → 1-Phosphatidyl-2-O-D-Ala-Glycerol + ACP  (system)
   Genes: lp_2016